One subsystem of eciCHO3595_unblocked (LewisLabUCSD/iCHO3K), a genome-scale metabolic model of an organism or community that the file does not name: 20 reactions and 28 genes.
The model file names no subsystems; reactions are grouped by the subsystem or pathway that their identifiers have in BiGG, VMH, KEGG or MetaCyc, so a group may be only a fragment of its pathway.

1. Aconitase (half-reaction A, Citrate hydro-lyase), EC 4.2.1.3
   citrate ⇌ h2o + cis-aconitate  (cytosol)
   Genes: G_100766024

2. Aconitase (half-reaction B, Isocitrate hydro-lyase), EC 4.2.1.3
   isocitrate ⇌ h2o + cis-aconitate  (cytosol)
   Genes: G_100766024

3. ATP-Citrate lyase, EC 2.3.3.8, 4.1.3.6
   atp c10h12n5o13p3 + CoA + citrate → oxaloacetate + phosphate + acetyl-coa + adp c10h12n5o10p2  (cytosol)
   Genes: G_100773325

4. malate dehydrogenase, EC 1.1.1.299, 1.1.1.37
   NAD+ + (s)-malate(2-) ⇌ H+ + NADH + oxaloacetate  (cytosol)
   Genes: G_100756246 or G_100764352

5. aconitase, EC 4.2.1.3
   citrate ⇌ isocitrate  (cytosol)
   Genes: G_100766024

6. isocitrate dehydrogenase (NADP), EC 1.1.1.42
   NADP+ + isocitrate ⇌ H+ + NADPH + oxalatosuccinate(3-)  (cytosol)
   Genes: G_100758958 or G_100761102

7. isocitrate dehydrogenase (NADP)
   NADP+ + isocitrate → 2-oxoglutarate + co2 + NADPH  (cytosol)
   Genes: G_100758958 or G_100761102

8. Citrate Lyase, EC 4.1.3.6
   citrate → oxaloacetate + acetate  (cytosol)

9. fumarase, EC 4.2.1.2
   fumarate + h2o ⇌ (s)-malate(2-)  (cytosol)
   Genes: G_100773218

10. Isocitrate dehydrogenase (NADP+), EC 1.1.1.42
   isocitrate + NADP+ → 2-oxoglutarate + co2 + NADPH  (peroxisome)
   Genes: G_100758958 or G_100761102

11. Succinate:Ubiquinone Oxidoreductase
   succinate + ubiquinone-10 → ubiquinol-10 + fumarate  (mitochondrion)
   Genes: G_100750732 and G_100771246 and G_100689402 and G_100774657

12. fumarase, mitochondrial, EC 4.2.1.2
   h2o + fumarate ⇌ (s)-malate(2-)  (mitochondrion)
   Genes: G_100773218

13. malate dehydrogenase, mitochondrial, EC 1.1.1.299, 1.1.1.37
   NAD+ + (s)-malate(2-) ⇌ H+ + oxaloacetate + NADH  (mitochondrion)
   Genes: G_100763194

14. citrate synthase, EC 2.3.3.1, 2.3.3.16, 2.3.3.3
   h2o + acetyl-coa + oxaloacetate → CoA + H+ + citrate  (mitochondrion)
   Genes: G_100750580

15. Aconitate hydratase, EC 4.2.1.3
   citrate ⇌ isocitrate  (mitochondrion)
   Genes: G_100759203

16. Isocitrate dehydrogenase (NAD+), EC 1.1.1.286, 1.1.1.41
   NAD+ + isocitrate → 2-oxoglutarate + NADH + co2  (mitochondrion)
   Genes: (G_100754480 and G_100771661 and G_100751753) or G_100772968

17. 2-oxoglutarate dehydrogenase, EC 1.2.1.52, 1.2.4.2, 1.8.1.4
   CoA + 2-oxoglutarate + NAD+ → NADH + co2 + succinyl-coa  (mitochondrion)
   Genes: (G_100689437 or G_113833384) and G_100758466 and (G_100764862 or G_100769436)

18. Succinate--CoA ligase (GDP-forming), EC 6.2.1.4
   CoA + succinate + gtp c10h12n5o14p3 ⇌ phosphate + succinyl-coa + gdp c10h12n5o11p2  (mitochondrion)
   Genes: G_100751457 and G_100752265

19. Succinate--CoA ligase (ADP-forming), EC 6.2.1.5
   CoA + succinate + atp c10h12n5o13p3 ⇌ adp c10h12n5o10p2 + phosphate + succinyl-coa  (mitochondrion)
   Genes: G_100751457 and G_100761589

20. succinate dehydrogenase, EC 1.3.5.1
   succinate + FAD ⇌ FADH2 + fumarate  (mitochondrion)
   Genes: G_100750732 and G_100774657 and G_100689402 and G_100771246 and G_100772110 and G_103161641

Genes: G_100766024, G_100758958, G_100761102, G_100773325, G_100759203, G_100689437, G_113833384, G_100758466, G_100764862, G_100769436, G_100750580, G_100773218, G_100754480, G_100771661, G_100751753, G_100772968, G_100756246, G_100764352, G_100763194, G_100750732, G_100771246, G_100689402, G_100774657, G_100772110, G_103161641, G_100751457, G_100752265, G_100761589

Subsystem: Citric Acid Cycle